Limonene and pinene degradation in Pseudomonas aeruginosa
Subsystem of Pseudomonas_aeruginosa_RSW8_SEED_model (liaochen1988/Source_code_for_Pseudomonas_Metabolomics_Paper), a genome-scale metabolic model of Pseudomonas aeruginosa. It holds 3 reactions and 2 genes.
The model file names no subsystems; reactions are grouped by the subsystem or pathway that their identifiers have in BiGG, VMH, KEGG or MetaCyc, so a group may be only a fragment of its pathway.

1. trans-2-Methyl-5-isopropylhexa-2,5-dienal dehydrogenase (rxn04271_c0), EC 1.2.1.-
   H2O + NAD + trans-2-Methyl-5-isopropylhexa-2,5-dienal <-> NADH + 2 H+ + trans-2-Methyl-5-isopropylhexa-2,5-dienoic acid  (cytosol_0)
   Genes: fig|287.6647.peg.1983

2. cis-2-Methyl-5-isopropylhexa-2,5-dienal dehydrogenase (rxn04270_c0), EC 1.2.1.-
   H2O + NAD + cis-2-Methyl-5-isopropylhexa-2,5-dienal <-> NADH + 2 H+ + cis-2-Methyl-5-isopropylhexa-2,5-dienoic acid  (cytosol_0)
   Genes: fig|287.6647.peg.1983

3. 3-Isopropylbut-3-enoyl-CoA thioesterase (rxn04278_c0), EC 3.1.2.-
   H2O + 3-Isopropylbut-3-enoyl-CoA <-> CoA + 2 H+ + 3-Isopropylbut-3-enoic acid  (cytosol_0)
   Genes: fig|287.6647.peg.1455